Thiamine metabolism in Listeria grayi DSM 20601
Subsystem of Listeria_grayi_DSM_20601 (opencobra/cobratoolbox), a genome-scale metabolic model of Listeria grayi DSM 20601. It holds 7 reactions and 7 genes.

reaction | equation | compartment | EC | gene rule | PMID
thiazole phosphate synthesis | ATP + L-cysteine + 1-deoxy-D-xylulose 5-phosphate + L-tyrosine -> 4-Hydroxy-benzyl alcohol + 4-Methyl-5-(2-phosphoethyl)-thiazole + L-alanine + AMP + carbon dioxide + Water + proton + Diphosphate | cytosol | - | 525367.9.peg.286 or 525367.9.peg.375 | -
thiamine-phosphate diphosphorylase | 2-Methyl-4-amino-5-hydroxymethylpyrimidine diphosphate + 4-Methyl-5-(2-phosphoethyl)-thiazole + proton -> Diphosphate + Thiamin monophosphate | cytosol | 2.5.1.3 | 525367.9.peg.2435 | -
Thiamin Pyrophosphokinase (Ec 2.7.6.2) | ATP + Thiamin -> AMP + proton + Thiamine diphosphate | cytosol | 2.7.6.2 | 525367.9.peg.1081 | -
thiaminase | Water + Thiamin -> 4-Amino-5-hydroxymethyl-2-methylpyrimidine + 4-Methyl-5-(2-hydroxyethyl)-thiazole + proton | cytosol | 3.5.99.2 | 525367.9.peg.1426 | -
hydroxymethylpyrimidine kinase (ATP) | 4-Amino-5-hydroxymethyl-2-methylpyrimidine + ATP -> 4-Amino-2-methyl-5-phosphomethylpyrimidine + ADP + proton | cytosol | 2.7.1.49 | 525367.9.peg.2436 | -
phosphomethylpyrimidine kinase | 4-Amino-2-methyl-5-phosphomethylpyrimidine + ATP -> 2-Methyl-4-amino-5-hydroxymethylpyrimidine diphosphate + ADP | cytosol | 2.7.4.7 | 525367.9.peg.2436 | -
hydroxyethylthiazole kinase | 4-Methyl-5-(2-hydroxyethyl)-thiazole + ATP -> 4-Methyl-5-(2-phosphoethyl)-thiazole + ADP + proton | cytosol | 2.7.1.50 | 525367.9.peg.2437 | -